poly(ribitol phosphate) wall teichoic acid biosynthesis II (S. aureus) in Lactobacillus ultunensis DSM 16047
Subsystem of Generated by homology with MetaCyc database (JunGeng/Microbiota-D3), a genome-scale metabolic model of Lactobacillus ultunensis DSM 16047. It holds 6 reactions and 6 genes.

reaction | equation | compartment | EC | gene rule | PMID
GLCNACPTRANS-RXN: undecaprenyl-phosphate N-acetylglucosaminyl 1-phosphate transferase;UDP-N-acetylglucosaminemdashundecaprenyl-phosphate N-acetylglucosaminephosphotransferase | di-trans,octa-cis-undecaprenyl phosphate + UDP-N-acetyl-alpha-D-glucosamine → N-acetyl-alpha-D-glucosaminyldiphospho-ditrans,octacis-undecaprenol + UMP | system | 2.7.8.33 | WP_007125233.1 | -
TEICHOICSYN2-RXN: N-acetylglucosaminyldiphosphoundecaprenol N-acetyl-beta-D-mannosaminyltransferase;UDP-N-acetylmannosamine transferase | N-acetyl-alpha-D-glucosaminyldiphospho-ditrans,octacis-undecaprenol + UDP-N-acetyl-alpha-D-mannosamine → ManNAc-GlcNAc-PP-undecaprenol + H+ + UDP | system | 2.4.1.187 | WP_007125084.1 | -
2.7.7.39-RXN: glycerol-3-phosphate cytidylyltransferase | CTP + sn-glycerol 3-phosphate + H+ → CDP-glycerol + diphosphate | system | 2.7.7.39 | WP_007125083.1 | -
UDPGLCNACEPIM-RXN: UDP-N-acetylglucosamine 2-epimerase;UDP-N-acetyl glucosamine 2-epimerase | UDP-N-acetyl-alpha-D-glucosamine ⇌ UDP-N-acetyl-alpha-D-mannosamine | system | 5.1.3.14 | WP_007127153.1 | -
RXN-18013: D-alanine carrier protein:PG D-alanyltransferase | D-Ala-DltC + L-1-PHOSPHATIDYL-GLYCEROL → 1-Phosphatidyl-2-O-D-Ala-Glycerol + ACP | system | - | WP_007125918.1 | -
RXN-18014: D-alanine--[D-alanyl carrier protein] ligase;D-alanine--[D-alanine carrier protein] ligase | ATP + D-alanine + ACP → AMP + D-Ala-DltC + diphosphate | system | 6.2.1.54 | WP_007125915.1 | -